One subsystem of AGORA2 Klebsiella pneumoniae 540 1460, a genome-scale metabolic model of Klebsiella pneumoniae 540 1460, version 2.01: 18 reactions and 25 genes.
Reactions are grouped by the subsystem they have in other AGORA2 strains.

- 2-Deoxy-5-hydroxymethylcytidine-5-diphosphate + ATP <=> 2-Deoxy-5-hydroxymethylcytidine-5-triphosphate + ADP in the cytoplasm. ATP:2-deoxy-5-hydroxymethylcytidine-5-diphosphate phosphotransferase, encoded by WP_004144312.1.
- cytosine + Water + proton => Ammonium + uracil in the cytoplasm. Cytosine Deaminase (EC 3.5.4.1), encoded by J053_RS08975 or WP_002920241.1 or J053_RS03995 or J053_RS12200 or WP_002894156.1. Rhea 20608; KEGG R00974; MetaNetX MNXR96927.
- hydrogenphosphate + Uridine <=> alpha-D-Ribose 1-phosphate + uracil in the cytoplasm. Pyrimidine-Nucleoside Phosphorylase (Uracil) (EC 2.4.2.2, 2.4.2.3), encoded by WP_002883419.1 or J053_RS21405. Rhea 24391; KEGG R01876; MetaNetX MNXR103377.
- dCTP + 2 Water => dUMP + Ammonium + Diphosphate in the cytoplasm. dCTP aminohydrolase (dUMP-forming), encoded by J053_RS10225 or WP_002912869.1. MetaNetX MNXR93919.
- dUMP + Water => Deoxyuridine + hydrogenphosphate in the cytoplasm. 5-Nucleotidase (dUMP) (EC 3.1.3.5, 3.1.3.89), encoded by J053_RS03205 or J053_RS11760 or J053_RS07815. Rhea 29358; KEGG R02102; MetaNetX MNXR102028.
- 5,6-dihydrouracil + Water => N-carbamoyl-beta-alaninate + proton in the cytoplasm. Dihydropyrimidinase (5, 6-Dihydrouracil) (EC 3.5.2.2), encoded by J053_RS00070 or J053_RS26130 or J053_RS19735. Rhea 16124; KEGG R02269; MetaNetX MNXR97432.
- N-carbamoyl-beta-alaninate + Water + 2 proton => beta-alanine + Carbon dioxide + Ammonium in the cytoplasm. B-Ureidopropionase (EC 3.5.1.6), encoded by J053_RS17050. KEGG R00905; MetaNetX MNXR96347.
- 5,6-dihydrothymine + Water => 3-Ureidoisobutyrate + proton in the cytoplasm. Dihydropyrimidinase (Dihydrothymine) (EC 3.5.2.2), encoded by J053_RS00070 or J053_RS19735 or J053_RS26130. MetaNetX MNXR97433.
- 3-Ureidoisobutyrate + Water + 2 proton => D-3-Amino-isobutanoate + Carbon dioxide + Ammonium in the cytoplasm. Beta-Ureidopropionase (D-3-Amino-Isobutanoate Forming), encoded by J053_RS17050. MetaNetX MNXR96346.
- dUTP + Water => dUMP + proton + Diphosphate in the cytoplasm. DUTP Diphosphatase (EC 3.6.1.-, 3.6.1.23, 3.6.1.9), encoded by WP_004145270.1 or J053_RS07205 or WP_004144532.1 or J053_RS14500 or WP_004141974.1. Rhea 10251; KEGG R02100; MetaNetX MNXR97822.
- 5-Methylcytosine + Water + proton => Ammonium + Thymine in the cytoplasm. 5-Methylcytosine aminohydrolase (EC 3.5.4.1), encoded by J053_RS03995 or WP_002920241.1 or J053_RS08975 or WP_002894156.1 or J053_RS12200. MetaNetX MNXR83288.
- hydrogenphosphate + Thymidine <=> 2-Deoxy-D-ribose 1-phosphate + Thymine in the cytoplasm. Thymidine Phosphorylase (EC 2.4.2.2, 2.4.2.4), encoded by J053_RS22965 or WP_002887787.1. KEGG R01570; MetaNetX MNXR104887.
- Water + UMP => hydrogenphosphate + Uridine in the cytoplasm. 5-Nucleotidase (UMP) (EC 3.1.3.5), encoded by J053_RS11760 or J053_RS03205. Rhea 29362; KEGG R00963; MetaNetX MNXR102032.
- dCMP + Water => Deoxycytidine + hydrogenphosphate in the cytoplasm. 5-Nucleotidase (dCMP) (EC 3.1.3.5, 3.1.3.89), encoded by J053_RS11760 or J053_RS03205. Rhea 29366; KEGG R01664; MetaNetX MNXR102033.
- Deoxycytidine + Water + proton => Deoxyuridine + Ammonium in the cytoplasm. Deoxycytidine Deaminase (EC 3.5.4.5), encoded by J053_RS10225 or WP_002912869.1 or J053_RS03325. Rhea 13436; KEGG R02485; MetaNetX MNXR97207.
- CMP + Water => Cytidine + hydrogenphosphate in the cytoplasm. 5-Nucleotidase (CMP) (EC 3.1.3.5, 3.1.3.91), encoded by J053_RS03205 or J053_RS11760. Rhea 29370; KEGG R00511; MetaNetX MNXR102034.
- Cytidine + Water + proton => Ammonium + Uridine in the cytoplasm. Cytidine Deaminase (EC 3.5.4.5), encoded by WP_002912869.1 or J053_RS10225 or J053_RS03325. Rhea 16072; KEGG R01878; MetaNetX MNXR97039.
- dTMP + Water => hydrogenphosphate + Thymidine in the cytoplasm. 5-Nucleotidase (dTMP) (EC 3.1.3.35, 3.1.3.5, 3.1.3.89), encoded by J053_RS03205 or J053_RS11760. Rhea 11083; KEGG R01569; MetaNetX MNXR102035.

Genes: WP_004144312.1, J053_RS17050, J053_RS08975, WP_002920241.1, J053_RS03995, J053_RS12200, WP_002894156.1, WP_002912869.1, J053_RS10225, J053_RS03325, J053_RS00070, J053_RS26130, J053_RS19735, WP_004145270.1, J053_RS07205, WP_004144532.1, J053_RS14500, WP_004141974.1, J053_RS03205, J053_RS11760, J053_RS07815, WP_002883419.1, J053_RS21405, J053_RS22965, WP_002887787.1

Subsystem: Pyrimidine catabolism